Cardiolipin Biosynthesis CL(a-13:0/a-13:0/i-12:0/a-21:0) (SMP0043755, PW044659)

Organism: Homo sapiens
Category: Disease

Description:
Cardiolipin (CL) is an important component of the inner mitochondrial membrane where it constitutes about 20% of the total lipid composition. It is essential for the optimal function of numerous enzymes that are involved in mitochondrial energy metabolism. (Wikipedia) Cardiolipin biosynthesis occurs mainly in the mitochondria, but there also exists an alternative synthesis route for CDP-diacylglycerol that takes place in the endoplasmic reticulum. This second route may supplement this pathway. All membrane-localized enzymes are coloured dark green in the image. First, dihydroxyacetone phosphate (or glycerone phosphate) from glycolysis is used by the cytosolic enzyme glycerol-3-phosphate dehydrogenase [NAD(+)] to synthesize sn-glycerol 3-phosphate. Second, the mitochondrial outer membrane enzyme glycerol-3-phosphate acyltransferase esterifies an acyl-group to the sn-1 position of sn-glycerol 3-phosphate to form 1-acyl-sn-glycerol 3-phosphate (lysophosphatidic acid or LPA). Third, the enzyme 1-acyl-sn-glycerol-3-phosphate acyltransferase converts LPA into phosphatidic acid (PA or 1,2-diacyl-sn-glycerol 3-phosphate) by esterifying an acyl-group to the sn-2 position of the glycerol backbone. PA is then transferred to the inner mitochondrial membrane to continue cardiolipin synthesis. Fourth, magnesium-dependent phosphatidate cytidylyltransferase catalyzes the conversion of PA into CDP-diacylglycerol. Fifth, CDP-diacylglycerol--glycerol-3-phosphate 3-phosphatidyltransferase synthesizes phosphatidylglycerophosphate (PGP). Sixth, phosphatidylglycerophosphatase and protein-tyrosine phosphatase dephosphorylates PGP to form phosphatidylglycerol (PG). Last, cardiolipin synthase catalyzes the synthesis of cardiolipin by transferring a phosphatidyl group from a second CDP-diacylglycerol to PG. It requires a divalent metal cation cofactor. Newly synthesized cardiolipins undergo remodeling, a process carried out by the enzyme tafazzin. A mutated tafazzin gene disrupts this post-synthetic remodeling and causes Barth syndrome (BTHS), an X-linked human disease (PMID: 16973164). BTHS patients seem to lack acyl specificity and consequently, many potential cardiolipin species can exist (PMID: 16226238).

Reactions:
1. NADH + Dihydroxyacetone phosphate + Hydrogen Ion => NAD + Glycerol 3-phosphate; catalyst: Glycerol-3-phosphate dehydrogenase [NAD(+)], cytoplasmic (GPD1)
2. Anteisotridecanoyl-CoA + Glycerol 3-phosphate => Coenzyme A + LPA(a-13:0/0:0); catalyst: Glycerol-3-phosphate acyltransferase 1, mitochondrial (GPAM)
3. Anteisotridecanoyl-CoA + LPA(a-13:0/0:0) => Coenzyme A + PA(a-13:0/a-13:0); catalyst: 1-acyl-sn-glycerol-3-phosphate acyltransferase epsilon (AGPAT5)
4. Cytidine triphosphate + PA(a-13:0/a-13:0) => CDP-DG(a-13:0/a-13:0) + Pyrophosphate; catalyst: Phosphatidate cytidylyltransferase 2 (CDS2); EC 2.7.7.41
5. CDP-DG(a-13:0/a-13:0) + Glycerol 3-phosphate => Cytidine monophosphate + PGP(a-13:0/a-13:0); catalyst: CDP-diacylglycerol--glycerol-3-phosphate 3-phosphatidyltransferase, mitochondrial (PGS1); EC 2.7.8.5
6. Water + PGP(a-13:0/a-13:0) => Phosphate + PG(a-13:0/a-13:0); catalyst: Phosphatidylglycerophosphatase and protein-tyrosine phosphatase 1 (PTPMT1)
7. CDP-DG(i-12:0/a-21:0) + PG(a-13:0/a-13:0) => Cytidine monophosphate + CL(a-13:0/a-13:0/i-12:0/a-21:0); catalyst: Cardiolipin synthase (CRLS1)

Linked pathways:
Glycolysis via Dihydroxyacetone phosphate

Proteins:
Phosphatidate cytidylyltransferase 2 (CDS2, O95674); Cardiolipin synthase (CRLS1, Q9UJA2); CDP-diacylglycerol--glycerol-3-phosphate 3-phosphatidyltransferase, mitochondrial (PGS1, Q32NB8); Glycerol-3-phosphate acyltransferase 1, mitochondrial (GPAM, Q9HCL2); Glycerol-3-phosphate dehydrogenase [NAD(+)], cytoplasmic (GPD1, P21695); Phosphatidylglycerophosphatase and protein-tyrosine phosphatase 1 (PTPMT1, Q8WUK0); 1-acyl-sn-glycerol-3-phosphate acyltransferase epsilon (AGPAT5, Q9NUQ2)

Metabolites:
Anteisotridecanoyl-CoA; CDP-DG(a-13:0/a-13:0); CDP-DG(i-12:0/a-21:0); CL(a-13:0/a-13:0/i-12:0/a-21:0); Coenzyme A; Cytidine monophosphate; Cytidine triphosphate; Dihydroxyacetone phosphate; Glycerol 3-phosphate; Hydrogen Ion; LPA(a-13:0/0:0); NAD; NADH; PA(a-13:0/a-13:0); PG(a-13:0/a-13:0); PGP(a-13:0/a-13:0); Phosphate; Pyrophosphate; Water

References:
PMID 16678169, PMID 21173190, PMID 22409430, PMID 18238778, PMID 16460752, PMID 24549054, PMID 7772607, PMID 14702039, PMID 17974005